# Cardiolipin Biosynthesis CL(16:1(9Z)/20:5(5Z,8Z,11Z,14Z,17Z)/22:5(4Z,7Z,10Z,13Z,16Z)/22:6(4Z,7Z,10Z,13Z,16Z,19Z)) (SMP0285640)

Organism: Mus musculus
Category: Metabolite Pathway / Metabolic

## Summary
Cardiolipin (CL) is an important component of the inner mitochondrial membrane where it constitutes about 20% of the total lipid composition. It is essential for the optimal function of numerous enzymes that are involved in mitochondrial energy metabolism (Wikipedia). Cardiolipin biosynthesis occurs mainly in the mitochondria, but there also exists an alternative synthesis route for CDP-diacylglycerol that takes place in the endoplasmic reticulum. This second route may supplement this pathway. All membrane-localized enzymes are coloured dark green in the image. First, dihydroxyacetone phosphate (or glycerone phosphate) from glycolysis is used by the cytosolic enzyme glycerol-3-phosphate dehydrogenase [NAD(+)] to synthesize sn-glycerol 3-phosphate. Second, the mitochondrial outer membrane enzyme glycerol-3-phosphate acyltransferase esterifies an acyl-group to the sn-1 position of sn-glycerol 3-phosphate to form 1-acyl-sn-glycerol 3-phosphate (lysophosphatidic acid or LPA). Third, the enzyme 1-acyl-sn-glycerol-3-phosphate acyltransferase converts LPA into phosphatidic acid (PA or 1,2-diacyl-sn-glycerol 3-phosphate) by esterifying an acyl-group to the sn-2 position of the glycerol backbone. PA is then transferred to the inner mitochondrial membrane to continue cardiolipin synthesis. Fourth, magnesium-dependent phosphatidate cytidylyltransferase catalyzes the conversion of PA into CDP-diacylglycerol. Fifth, CDP-diacylglycerol--glycerol-3-phosphate 3-phosphatidyltransferase synthesizes phosphatidylglycerophosphate (PGP). Sixth, phosphatidylglycerophosphatase and protein-tyrosine phosphatase dephosphorylates PGP to form phosphatidylglycerol (PG). Last, cardiolipin synthase catalyzes the synthesis of cardiolipin by transferring a phosphatidyl group from a second CDP-diacylglycerol to PG. It requires a divalent metal cation cofactor.

## Reactions among these elements
1. Dihydroxyacetone phosphate + NADH => Glycerol 3-phosphate + NAD; enzyme: Glycerol-3-phosphate dehydrogenase [NAD(+)], cytoplasmic (Gpd1)
2. CDP-DG(16:1(9Z)/20:5(5Z,8Z,11Z,14Z,17Z)) + Glycerol 3-phosphate => PGP(16:1(9Z)/20:5(5Z,8Z,11Z,14Z,17Z)) + Cytidine monophosphate; enzyme: CDP-diacylglycerol--glycerol-3-phosphate 3-phosphatidyltransferase, mitochondrial
3. LysoPA(16:1(9Z)/0:0) + Eicosapentaenoyl-CoA => Coenzyme A + PA(16:1(9Z)/20:5(5Z,8Z,11Z,14Z,17Z)); enzyme: 1-Acyl-sn-glycerol-3-phosphate acyltransferase epsilon

## Proteins
Glycerol-3-phosphate dehydrogenase [NAD(+)], cytoplasmic (Gpd1, P13707); Glycerol-3-phosphate dehydrogenase [NAD(+)], cytoplasmic (Gpd1, Q5DTS5); 1-Acyl-sn-glycerol-3-phosphate acyltransferase epsilon (Agpat5, Q9D1E8); 1-acyl-sn-glycerol-3-phosphate acyltransferase epsilon (Agpat5, Q8CGN6); Phosphatidate cytidylyltransferase 2 (Cds2, Q99L43); Phosphatidate cytidylyltransferase 2 (Cds2, Q6NSU1); CDP-diacylglycerol--glycerol-3-phosphate 3-phosphatidyltransferase, mitochondrial (Pgs1, Q8BHF7); CDP-diacylglycerol--glycerol-3-phosphate 3-phosphatidyltransferase, mitochondrial (Pgs1, Q8R4R7); Phosphatidylglycerophosphatase and protein-tyrosine phosphatase 1 (Ptpmt1, Q66GT5); Phosphatidylglycerophosphatase and protein-tyrosine phosphatase 1 (Ptpmt1, Q9D622); Glycerol-3-phosphate acyltransferase; Cardiolipin synthase

## Genes in the diagram
Gpam, Crls1

## Metabolites
CDP-DG(16:1(9Z)/20:5(5Z,8Z,11Z,14Z,17Z)); CDP-DG(22:5(4Z,7Z,10Z,13Z,16Z)/22:6(4Z,7Z,10Z,13Z,16Z,19Z)); Coenzyme A; Cytidine monophosphate; Cytidine triphosphate; Dihydroxyacetone phosphate; Eicosapentaenoyl-CoA; Glycerol 3-phosphate; Hydrogen Ion; LysoPA(16:1(9Z)/0:0); NAD; NADH; PA(16:1(9Z)/20:5(5Z,8Z,11Z,14Z,17Z)); PG(16:0/16:0); PGP(16:1(9Z)/20:5(5Z,8Z,11Z,14Z,17Z)); Phosphate; Pyrophosphate; Water

## References
PMID 3027100, PMID 3755721, PMID 3015943, PMID 1721057, PMID 16682971, PMID 16141072